Escherichia coli str. K-12 substr. MG1655 (dsd5kq/UVA-iGEM-2025-Model-): genome-scale metabolic model of Escherichia coli str. K-12 substr. MG1655
File iML1515_new.xml in the GitHub repository dsd5kq/UVA-iGEM-2025-Model-.
This is a metabolism model of Escherichia coli str. K-12 substr. MG1655 in SBML format.
Redistribution and use of any part of this model from BiGG Models knowledge-base, with or without modification, are permitted provided that the following conditions are met: Redistributions of this SBML file must retain the above copyright notice, this list of conditions and the following disclaimer. Redistributions in a different form must reproduce the above copyright notice, this list of conditions and the following disclaimer in the documentation and/or other materials provided with the distribution. This model is distributed in the hope that it will be useful, but WITHOUT ANY WARRANTY; without even the implied warranty of MERCHANTABILITY or FITNESS FOR A PARTICULAR PURPOSE.
Redistributions of this SBML file must retain the above copyright notice, this list of conditions and the following disclaimer.
Redistributions in a different form must reproduce the above copyright notice, this list of conditions and the following disclaimer in the documentation and/or other materials provided with the distribution.
For specific licensing terms about this particular model and regulations of commercial use, see this model in BiGG Models knowledge-base.

The model has 2715 reactions, 1878 metabolites and 1514 genes. Metabolites by compartment: cytosol 1072, periplasm 465, extracellular space 341.

Subsystems (reactions, genes):
- Transport, Inner Membrane: 366, 299
- Exchange and demand reactions: 337, 0
- Transport, Outer Membrane Porin: 276, 9
- Glycerophospholipid Metabolism: 246, 24
- Alternate Carbon Metabolism: 233, 231
- Cofactor and Prosthetic Group Biosynthesis: 220, 183
- Nucleotide Salvage Pathway: 150, 99
- Cell Envelope Biosynthesis: 138, 58
- Inorganic Ion Transport and Metabolism: 118, 86
- Lipopolysaccharide Biosynthesis / Recycling: 72, 59
- Transport, Outer Membrane: 59, 27
- Oxidative Phosphorylation: 52, 103
- Membrane Lipid Metabolism: 43, 17
- Arginine and Proline Metabolism: 39, 41
- Murein Recycling: 38, 40
- Purine and Pyrimidine Biosynthesis: 29, 25
- Unassigned: 26, 36
- Tyrosine, Tryptophan, and Phenylalanine Metabolism: 24, 24
- Glycolysis/Gluconeogenesis: 23, 36
- Threonine and Lysine Metabolism: 20, 26
- Glycine and Serine Metabolism: 19, 21
- Methionine Metabolism: 19, 20
- Nitrogen Metabolism: 17, 19
- Valine, Leucine, and Isoleucine Metabolism: 16, 16
- Murein Biosynthesis: 15, 19
- Citric Acid Cycle: 14, 22
- Cysteine Metabolism: 14, 27
- Pentose Phosphate Pathway: 12, 14
- Pyruvate Metabolism: 10, 37
- Histidine Metabolism: 10, 9
- Alanine and Aspartate Metabolism: 9, 13
- Methylglyoxal Metabolism: 9, 10
- Folate Metabolism: 9, 10
- Anaplerotic Reactions: 8, 10
- Metabolite Repair: 8, 2
- Glutamate Metabolism: 6, 9
- Glyoxylate Metabolism: 5, 4
- Reactions with no subsystem: 5, 2
- Biomass and maintenance functions: 2, 2
- tRNA Charging: 1, 1

Biomass reaction E. coli biomass objective function (iML1515) - core - with 75.37 GAM estimate: 0.000223 10-Formyltetrahydrofolate [cytosol] + 2.6e-05 [2Fe-2S] iron-sulfur cluster [cytosol] + 0.000223 2-Octaprenyl-6-hydroxyphenol [cytosol] + 0.00026 [4Fe-4S] iron-sulfur cluster [cytosol] + 0.513689 L-Alanine [cytosol] + 0.000223 S-Adenosyl-L-methionine [cytosol] + 0.295792 L-Arginine [cytosol] + 0.241055 L-Asparagine [cytosol] + 0.241055 L-Aspartate [cytosol] + 75.5522 ATP [cytosol] + 2e-06 Biotin [cytosol] + 0.005205 Calcium [cytosol] + 0.005205 Chloride [cytosol] + 0.000576 Coenzyme A [cytosol] + 2.5e-05 Co2+ [cytosol] + 0.133508 CTP [cytosol] + 0.000709 Copper [cytosol] + 0.09158 L-Cysteine [cytosol] + 0.026166 DATP [cytosol] + 0.027017 DCTP [cytosol] + 0.027017 DGTP [cytosol] + 0.026166 DTTP [cytosol] + 0.000223 Flavin adenine dinucleotide oxidized [cytosol] + 0.006715 Fe2+ [cytosol] + 0.007808 Iron (Fe3+) [cytosol] + 0.26316 L-Glutamine [cytosol] + 0.26316 L-Glutamate [cytosol] + 0.612638 Glycine [cytosol] + 0.215096 GTP [cytosol] + 70.0288 H2O [cytosol] + 0.094738 L-Histidine [cytosol] + 0.290529 L-Isoleucine [cytosol] + 0.195193 Potassium [cytosol] + 0.019456 KDO(2)-lipid IV(A) [extracellular space] + 0.450531 L-Leucine [cytosol] + 0.343161 L-Lysine [cytosol] + 0.153686 L-Methionine [cytosol] + 0.008675 Magnesium [cytosol] + 0.000223 5,10-Methylenetetrahydrofolate [cytosol] + 0.000691 Manganese [cytosol] + 7e-06 Molybdate [cytosol] + 0.013894 Two disacharide linked murein units, pentapeptide crosslinked tetrapeptide (A2pm->D-ala) (middle of chain) [periplasm] + 0.001831 Nicotinamide adenine dinucleotide [cytosol] + 0.000447 Nicotinamide adenine dinucleotide phosphate [cytosol] + 0.013013 Ammonium [cytosol] + 0.000323 Nickel [cytosol] + 0.063814 Phosphatidylethanolamine (dihexadecanoyl, n-C16:0) [periplasm] + 0.075214 Phosphatidylethanolamine (dihexadec-9enoyl, n-C16:1) [periplasm] + 0.185265 L-Phenylalanine [cytosol] + 0.000223 Protoheme [cytosol] + 0.221055 L-Proline [cytosol] + 0.000223 Pyridoxal 5'-phosphate [cytosol] + 0.000223 Riboflavin [cytosol] + 0.215792 L-Serine [cytosol] + 0.000223 Siroheme [cytosol] + 0.004338 Sulfate [cytosol] + 9.8e-05 Succinyl-CoA [cytosol] + 0.000223 5,6,7,8-Tetrahydrofolate [cytosol] + 0.000223 Thiamine diphosphate [cytosol] + 0.253687 L-Threonine [cytosol] + 0.056843 L-Tryptophan [cytosol] + 0.137896 L-Tyrosine [cytosol] + 5.5e-05 Undecaprenyl diphosphate [cytosol] + 0.144104 UTP [cytosol] + 0.423162 L-Valine [cytosol] + 0.000341 Zinc [cytosol] => 75.3772 ADP [cytosol] + 75.3772 H+ [cytosol] + 75.3732 Phosphate [cytosol] + 0.773903 Diphosphate [cytosol]

Biomass reaction E. coli biomass objective function (iML1515) - WT - with 75.37 GAM estimate: 0.000223 10-Formyltetrahydrofolate [cytosol] + 0.000223 2-Demethylmenaquinol 8 [cytosol] + 2.5e-05 [2Fe-2S] iron-sulfur cluster [cytosol] + 0.000248 [4Fe-4S] iron-sulfur cluster [cytosol] + 0.000223 5-Methyltetrahydrofolate [cytosol] + 0.000279 Acetyl-CoA [cytosol] + 0.000223 Adenosylcobalamin [cytosol] + 0.499149 L-Alanine [cytosol] + 0.000223 S-Adenosyl-L-methionine [cytosol] + 0.28742 L-Arginine [cytosol] + 0.234232 L-Asparagine [cytosol] + 0.234232 L-Aspartate [cytosol] + 75.5522 ATP [cytosol] + 2e-06 Biotin [cytosol] + 0.004952 Calcium [cytosol] + 0.000223 Chorismate [cytosol] + 0.004952 Chloride [cytosol] + 0.002944 Cardiolipin (tetrahexadecanoyl, n-C16:0) [periplasm] + 0.00229 Cardiolipin (tetrahexadec-9-enoyl, n-C16:1) [periplasm] + 0.00118 Cardiolipin (tetraoctadec-11-enoyl, n-C18:1) [periplasm] + 0.000168 Coenzyme A [cytosol] + 2.4e-05 Co2+ [cytosol] + 0.008151 Core oligosaccharide lipid A [extracellular space] + 0.129799 CTP [cytosol] + 0.000674 Copper [cytosol] + 0.088988 L-Cysteine [cytosol] + 0.024805 DATP [cytosol] + 0.025612 DCTP [cytosol] + 0.025612 DGTP [cytosol] + 0.024805 DTTP [cytosol] + 0.000223 Enterochelin [cytosol] + 0.000223 Flavin adenine dinucleotide oxidized [cytosol] + 0.006388 Fe2+ [cytosol] + 0.007428 Iron (Fe3+) [cytosol] + 0.255712 L-Glutamine [cytosol] + 0.255712 L-Glutamate [cytosol] + 0.595297 Glycine [cytosol] + 0.154187 Glycogen [cytosol] + 0.000223 Reduced glutathione [cytosol] + 0.209121 GTP [cytosol] + 70.0288 H2O [cytosol] + 0.000223 Heme O [cytosol] + 0.092056 L-Histidine [cytosol] + 0.282306 L-Isoleucine [cytosol] + 0.18569 Potassium [cytosol] + 0.437778 L-Leucine [cytosol] + 3e-06 Lipoate (protein bound) [cytosol] + 0.333448 L-Lysine [cytosol] + 3.1e-05 Malonyl CoA [cytosol] + 0.149336 L-Methionine [cytosol] + 0.008253 Magnesium [cytosol] + 0.000223 5,10-Methylenetetrahydrofolate [cytosol] + 0.000658 Manganese [cytosol] + 7e-06 Molybdate [cytosol] + 7e-06 Molybdopterin cytosine dinucleotide [cytosol] + 7e-06 Molybdopterin guanine dinucleotide [cytosol] + 0.000223 Menaquinol 8 [cytosol] + 0.001345 Two linked disacharide tripeptide murein units (uncrosslinked, middle of chain) [periplasm] + 0.000605 Two disacharide linked murein units, tripeptide crosslinked tetrapeptide (A2pm->D-ala) (middle of chain) [periplasm] + 0.005381 Two linked disacharide tetrapeptide murein units (uncrosslinked, middle of chain) [periplasm] + 0.005448 Two disacharide linked murein units, tetrapeptide corsslinked tetrapeptide (A2pm->D-ala) (middle of chain) [periplasm] + 0.000673 Three disacharide linked murein units (tetrapeptide crosslinked tetrapeptide (A2pm->D-ala) & tetrapeptide corsslinked tetrapeptide (A2pm->D-ala)) (middle of chain) [periplasm] + 0.001787 Nicotinamide adenine dinucleotide [cytosol] + 4.5e-05 Nicotinamide adenine dinucleotide - reduced [cytosol] + 0.000112 Nicotinamide adenine dinucleotide phosphate [cytosol] + 0.000335 Nicotinamide adenine dinucleotide phosphate - reduced [cytosol] + 0.012379 Ammonium [cytosol] + 0.000307 Nickel [cytosol] + 0.044164 Phosphatidylethanolamine (dihexadecanoyl, n-C16:0) [periplasm] + 0.03435 Phosphatidylethanolamine (dihexadec-9enoyl, n-C16:1) [periplasm] + 0.017704 Phosphatidylethanolamine (dioctadec-11-enoyl, n-C18:1) [periplasm] + 0.010599 Phosphatidylglycerol (dihexadecanoyl, n-C16:0) [periplasm] + 0.008244 Phosphatidylglycerol (dihexadec-9-enoyl, n-C16:1) [periplasm] + 0.004249 Phosphatidylglycerol (dioctadec-11-enoyl, n-C18:1) [periplasm] + 0.180021 L-Phenylalanine [cytosol] + 0.000223 Protoheme [cytosol] + 0.214798 L-Proline [cytosol] + 0.03327 Putrescine [cytosol] + 0.000223 Pyridoxal 5'-phosphate [cytosol] + 0.000223 Ubiquinol-8 [cytosol] + 0.000223 Riboflavin [cytosol] + 0.209684 L-Serine [cytosol] + 0.000223 Siroheme [cytosol] + 0.004126 Sulfate [cytosol] + 0.006744 Spermidine [cytosol] + 9.8e-05 Succinyl-CoA [cytosol] + 0.000223 5,6,7,8-Tetrahydrofolate [cytosol] + 0.000223 Thiamine diphosphate [cytosol] + 0.246506 L-Threonine [cytosol] + 0.055234 L-Tryptophan [cytosol] + 0.133993 L-Tyrosine [cytosol] + 5.5e-05 Undecaprenyl diphosphate [cytosol] + 0.140101 UTP [cytosol] + 0.411184 L-Valine [cytosol] + 0.000324 Zinc [cytosol] => 75.3772 ADP [cytosol] + 75.3772 H+ [cytosol] + 75.3732 Phosphate [cytosol] + 0.749831 Diphosphate [cytosol]